P3_D2 (Mvgnu/glyclact), a genome-scale metabolic model of an organism or community that the file does not name: subsystems with one or two reactions
The model file names no subsystems; reactions are grouped by the subsystem or pathway that their identifiers have in BiGG, VMH, KEGG or MetaCyc, so a group may be only a fragment of its pathway.

1 2 Propanediol Catabolism
1. R Propane 1 2 diol dehydratase
   (R)-Propane-1,2-diol → H2O + Propanal  (cytosol)

Pantothenate and CoA biosynthesis
1. 2-dehydropantoate formaldehyde-lyase (3-methyl-2-oxobutanoate-forming), EC 2.1.2.11, 4.1.2.12
   2-Dehydropantoate ⇌ 3-Methyl-2-oxobutanoate + Formaldehyde  (cytosol)
   Genes: HCFLCFEL_00228
2. PNCDC_1
   H+ + N-Pantothenoylcysteine ⇌ CO2 + Pantetheine  (cytosol)

Benzoate degradation
1. 3-oxoadipyl-CoA thiolase, EC 2.3.1.16, 2.3.1.174
   CoA + 3-Oxoadipyl-CoA → Acetyl-CoA + Succinyl-CoA  (cytosol)
   Genes: HCFLCFEL_03573
2. 4 carboxymuconolactone decarboxylase, EC 4.1.1.44
   4-Carboxymuconolactone + H+ → 5-Oxo-4,5-dihydrofuran-2-acetate + CO2  (cytosol)

Urea cycle and metabolism of amino groups
1. 4-Aminobutyraldehyde:NAD+ oxidoreductase, EC 1.2.1.3
   4-Aminobutanal + H2O + NADP+ ⇌ 4-Aminobutanoate + 2 H+ + NADPH  (cytosol)
   Genes: HCFLCFEL_00521 or HCFLCFEL_03561

Alternate Carbon, Ascorbate and Aldarate Metabolism
1. 5 dehydro 4 deoxyglucarate dehydratase   decarboxylating
   5-Dehydro-4-deoxy-D-glucarate + H+ → 2 5 Dioxopentanoate + CO2 + H2O  (cytosol)
   Genes: HCFLCFEL_00253
2. Ketoglutarate semialdehyde dehydrogenase
   2 5 Dioxopentanoate + H2O + NADP+ ⇌ 2-Oxoglutarate + 2 H+ + NADPH  (cytosol)
   Genes: HCFLCFEL_00252 or HCFLCFEL_01471

Aminosugars metabolism
1. Phosphoacetylglucosamine mutase, EC 5.4.2.3
   N-Acetyl-D-glucosamine 6-phosphate ⇌ N-Acetyl-D-glucosamine 1-phosphate  (cytosol)
   Genes: HCFLCFEL_02971

Alternate Carbon, Butanediol Metabolism
1. Acetoin dehydrogenase
   R Acetoin + CoA + NAD+ → Acetaldehyde + Acetyl-CoA + H+ + NADH  (cytosol)
   Genes: HCFLCFEL_01607

Nucleotides and nucleic acids
1. Deoxycytidine kinase, EC 2.7.1.145, 2.7.1.213, 2.7.1.74
   ATP + Deoxycytidine → ADP + DCMP + H+  (cytosol)
2. Phosphoribosylformylglycinamidine synthase, EC 6.3.5.3
   ATP + N2-Formyl-N1-(5-phospho-D-ribosyl)glycinamide + L-Glutamine + H2O → ADP + 2-(Formamido)-N1-(5-phospho-D-ribosyl)acetamidine + L-Glutamate + 2 H+ + Phosphate  (cytosol)
   Genes: HCFLCFEL_00073

Selenoamino acid metabolism
1. Selenate adenylyltransferase, EC 2.7.7.4
   ATP + H+ + Selenate → Adenylylselenate + Diphosphate  (cytosol)
2. Adenylyl-selenate kinase, EC 2.7.1.25
   Adenylylselenate + ATP → 3'-Phosphoadenylylselenate + ADP + H+  (cytosol)

Phosphonate and phosphinate metabolism
1. 2 aminoethylphosphonate pyruvate transaminase
   2-Aminoethylphosphonate + Pyruvate ⇌ L-Alanine + Phosphonoacetaldehyde + H+  (cytosol)
2. Phosphonoacetaldehyde hydrolase
   H2O + Phosphonoacetaldehyde → Acetaldehyde + Phosphate  (cytosol)
   Genes: HCFLCFEL_01729

Thiamine metabolism
1. 4 amino 5 hydroxymethyl 2 methylpyrimidine synthetase
   5-amino-1-(5-phospho-D-ribosyl)imidazole + 2 H+ → 4-Amino-5-hydroxymethyl-2-methylpyrimidine + Glycolaldehyde + Phosphate  (cytosol)
2. Thiaminase, EC 3.5.99.2
   H2O + Thiamin → 4-Amino-5-hydroxymethyl-2-methylpyrimidine + 4-Methyl-5-(2-hydroxyethyl)-thiazole + H+  (cytosol)

IMP Biosynthesis
1. Phosphoribosylaminoimidazole carboxylase, EC 4.1.1.21
   5-amino-1-(5-phospho-D-ribosyl)imidazole + CO2 ⇌ 5-amino-1-(5-phospho-D-ribosyl)imidazole-4-carboxylate + H+  (cytosol)
   Genes: HCFLCFEL_02839 or (HCFLCFEL_02839 and HCFLCFEL_02840)

Arabinogalactan biosynthesis
1. ALDR
   D Arabinose + H+ + NADPH → Arabl D c + NADP+  (cytosol)
2. AL4D
   Arabl D c + NAD+ → H+ + NADH + D-Xylulose  (cytosol)
   Genes: HCFLCFEL_03556

Lysine degradation
1. ALDH_1
   H2O + (S)-Methylmalonate semialdehyde + NAD+ ⇌ 2 H+ + Methylmalonate + NADH  (cytosol)

beta-Alanine metabolism
1. Nalpha-(beta-alanyl)-L-histidine hydrolase IR
   L-Carnosine + H2O → Beta-Alanine + L-Histidine  (cytosol)
   Genes: HCFLCFEL_02170
2. B alanine pyruvate aminotransferase, EC 2.6.1.18
   Beta-Alanine + Pyruvate ⇌ L-Alanine + Malonate semialdehyde  (cytosol)
   Genes: HCFLCFEL_01941

Pentose and glucuronate interconversions
1. Arabinose reductase, EC 1.1.1.2, 1.1.1.21
   L-Arabinose + H+ + NADPH → L Arabinitol + NADP+  (cytosol)
   Genes: HCFLCFEL_02449
2. Ribitol dehydrogenase, EC 1.1.1.56
   NAD+ + Ribitol ⇌ H+ + NADH + D-Ribulose  (cytosol)
   Genes: HCFLCFEL_02261

Urea cycle/amino group metabolism
1. Arginase, EC 3.5.3.1
   L-Arginine + H2O → Ornithine + Urea  (cytosol)
   Genes: HCFLCFEL_02738

arsenate detoxification II
1. Arsenate reductase (thioredoxin), EC 1.20.4.1, 1.20.4.4
   Arsenate + Reduced thioredoxin + 2 H+ → Arsenite + H2O + Oxidized thioredoxin  (cytosol)
   Genes: HCFLCFEL_00083

Nucleotides
1. 3'-Phospho-5'-adenylyl sulfate 3'-phosphohydrolase, EC 3.1.3.7
   H2O + 3'-Phosphoadenylyl sulfate → Adenosine 5'-phosphosulfate + Phosphate  (cytosol)

Transport of unknown mechanism
1. Release of biotin across the basolatral membrane
   Biotin [cytosol] ⇌ Biotin [extracellular space]
2. DH23t
   2,3-Dihydroxybenzoate [cytosol] + H+ [cytosol] → 2,3-dihydroxybenzoate [extracellular space]

ROS Detoxification
1. Catalase, EC 1.11.1.21, 1.11.1.6
   2 Hydrogen peroxide → 2 H2O + O2  (cytosol)
   Genes: HCFLCFEL_00588 or HCFLCFEL_02491
2. Superoxide dismutase, EC 1.15.1.1
   2 H+ + 2 Superoxide anion → Hydrogen peroxide + O2  (cytosol)
   Genes: HCFLCFEL_00086

Carbon metabolism
1. MNXR26399
   Carbon monoxide + 2 Oxidized ferredoxin + H2O ⇌ CO2 + 2 Reduced ferredoxin + 2 H+  (cytosol)

Sulfite metabolism
1. Cyanide sulfurtransferase, EC 2.8.1.1
   Hydrogen cyanide + Thiosulfate → H+ + Sulfite + Thiocyanate  (cytosol)
   Genes: HCFLCFEL_00616 or HCFLCFEL_02175 or HCFLCFEL_03542
2. 3-Mercaptopyruvate:Cyanide Sulfurtransferase
   Mercaptopyruvate + Sulfite → Pyruvate + Thiosulfate  (cytosol)

Energy Metabolism
1. Cytochrome-c oxidase (2 protons translocated) periplasm, EC 1.9.3.1
   2 Ferrocytochrome C [cytosol] + 4 H+ [cytosol] + 0.5 O2 [cytosol] → 2 Ferricytochrome c [cytosol] + H2O [cytosol] + 2 H+ [periplasm]
2. Menaquinone cytochrome oxidoreductase (periplasmic) 3 proton translocated / 2e-
   2 Ferricytochrome c [cytosol] + H+ [cytosol] + Menaquinol 8 [cytosol] → 2 Ferrocytochrome C [cytosol] + 3 H+ [periplasm] + Menaquinone 8 [cytosol]
   Genes: HCFLCFEL_00032

Cysteine and methionine metabolism
1. O-Phospho-L-Serine-dependent S-Suflocysteine Synthase
   H+ + O-Phospho-L-serine + Thiosulfate → Phosphate + S-Sulfo-L-cysteine  (cytosol)

Membrane bioenergetics
1. Menaquinol oxidase  71 protons
   2 H+ [cytosol] + Menaquinol 7 [cytosol] + 0.5 O2 [cytosol] → H2O [cytosol] + 2 H+ [extracellular space] + Menaquinone 7 [cytosol]
2. FMN reductase  NADPH dependent
   FMN C17H19N4O9P + H+ + NADPH → Flavin mononucleotide reduced C17H21N4O9P + NADP+  (cytosol)

Alternate Carbon and Nitrogen source, Ectoine Metabolism
1. DABA aminotransferase
   L-2,4-Diaminobutanoate + 2-Oxoglutarate + H+ ⇌ L-Aspartate 4-semialdehyde + L-Glutamate  (cytosol)

Phenylacetyl-CoA pathway
1. 1,2-Dihydroxy-1,2-dihydrophenylacetyl-CoA Hydratase/Isomerase/Ketothiolase complex
   1,2-Dihydroxy-1,2-dihydrophenylacetyl-CoA + CoA + 2 H2O → (3S)-3-Hydroxyadipyl-CoA + Acetyl-CoA + Hydrogen + H+  (cytosol)
   Genes: HCFLCFEL_03573 and HCFLCFEL_03576 and HCFLCFEL_03586

Inositol Metabolism
1. D-2,3-Diketo 4-deoxy-epi-inositol dehydratase, EC 3.7.1
   D-2,3-Diketo 4-deoxy-epi-inositol + H2O → 2-Deoxy-5-keto-D-gluconic acid + H+  (cytosol)
   Genes: HCFLCFEL_02577
2. Methylmalonate-semialdehyde dehydrogenase (malonic semialdehyde), EC 1.2.1.18, 1.2.1.27
   CoA + Malonate semialdehyde + NAD+ → Acetyl-CoA + CO2 + NADH  (cytosol)
   Genes: HCFLCFEL_02579 or HCFLCFEL_03837

Methane metabolism
1. Formate dehydrogenase, EC 1.2.1.2
   Formate + NAD+ → CO2 + NADH  (cytosol)
   Genes: HCFLCFEL_00428 or HCFLCFEL_02223 or (HCFLCFEL_00428 and HCFLCFEL_00429)

Cholesterol metabolism
1. Farnesyltranstransferase, EC 2.5.1.29
   Farnesyl diphosphate + Isopentenyl diphosphate → Geranylgeranyl diphosphate + Diphosphate  (cytosol)
   Genes: HCFLCFEL_02142 or HCFLCFEL_03047

Galactose metabolism
1. Galactose 1 phosphate uridylyltransferase, EC 2.7.7.10, 2.7.7.64
   Alpha-D-Galactose 1-phosphate + H+ + UTP ⇌ Diphosphate + UDPgalactose  (cytosol)
   Genes: HCFLCFEL_02636
2. Raffinose galactohydrolase, EC 3.2.1.22
   H2O + Raffinose → D-Galactose + Sucrose  (cytosol)
   Genes: HCFLCFEL_02549

One carbon pool by folate
1. Glycine cleavage complex, EC 2.1.2.10
   S Aminomethyldihydrolipoylprotein CH6NS2X + 5,6,7,8-Tetrahydrofolate → Dihydrolipolprotein H2S2X + 5,10-Methylenetetrahydrofolate + Ammonium  (cytosol)
   Genes: HCFLCFEL_03805 or (HCFLCFEL_03804 and HCFLCFEL_03805)

Membrane Metabolism
1. GGLUCT2
   5 L Glutamyl L alanine → 5-Oxoproline + L-Alanine  (cytosol)
2. MCBTS3
   ATP + (R)-3-Hydroxybutanoate + 2 L-Lysine + 2 NADP+ + 3.5 O2 + Octanoyl-CoA (n-C8:0CoA) + Salicylate + L-Serine → ADP + Carboxymycobactin T (R=8 carbon, final carbon is carboxyl group) + CO2 + CoA + 5 H2O + 2 H+ + 2 NADPH + Phosphate  (cytosol)
   Genes: HCFLCFEL_03877

Terpenoid backbone biosynthesis
1. Geranylgeranyltranstransferase, EC 2.5.1.81
   Geranylgeranyl diphosphate + Isopentenyl diphosphate → All trans Pentaprenyl diphosphate + Diphosphate  (cytosol)
   Genes: HCFLCFEL_03047
2. Trans pentaprenyltranstransferase, EC 2.5.1.-
   Isopentenyl diphosphate + All trans Pentaprenyl diphosphate → All trans Hexaprenyl diphosphate + Diphosphate  (cytosol)

Glucan Metabolism
1. Glucan hydrolysis by beta-1,4- and beta-1,3 glucosidase
   Beta-1,3/1,4-glucan (Barley, n=4, Glc beta1->3,4 Glc) + 3 H2O → 4 D-Glucose  (cytosol)
   Genes: HCFLCFEL_01472 or HCFLCFEL_02471
2. Glucan hydrolysis by beta-1,4- and beta-1,3 glucosidase
   Beta-1,3/1,4-glucan (Barley, n=6, Glc beta1->3,4 Glc) + 5 H2O → 6 D-Glucose  (cytosol)
   Genes: HCFLCFEL_01472 or HCFLCFEL_02471

Photorespiration/Glyoxylate Degredation
1. Gylcine dehydrogenase (deamidating)
   Glyoxylate + H+ + NADH + Ammonium → Glycine + H2O + NAD+  (cytosol)
   Genes: HCFLCFEL_01884
2. Oxalate decarboxylase, EC 4.1.1.2
   H+ + Oxalate → CO2 + Formate  (cytosol)
   Genes: HCFLCFEL_02706

Glutathione metabolism
1. Glutathione peridoxase, EC 1.11.1.9
   2 Reduced glutathione + Hydrogen peroxide → Oxidized glutathione + 2 H2O  (cytosol)
   Genes: HCFLCFEL_02337
2. 5-Oxoproline amidohydrolase (ATP-hydrolysing) (ir), EC 3.5.2.9
   5-Oxoproline + ATP + 2 H2O → ADP + L-Glutamate + H+ + Phosphate  (cytosol)
   Genes: HCFLCFEL_01570 and HCFLCFEL_01571

Teichoic acid biosynthesis
1. Trans-hexaprenyltranstransferase, EC 2.5.1.-
   All trans Hexaprenyl diphosphate + Isopentenyl diphosphate → All-trans-Heptaprenyl diphosphate + Diphosphate  (cytosol)
   Genes: HCFLCFEL_01801

Aromatic Compound degradation
1. 2-[hydroxy(phenyl)methyl]-succinyl-CoA dehydrogenase
   (Hydroxymethylphenyl)succinyl-CoA + NAD+ ⇌ H+ + NADH + O-Succinylbenzoyl-CoA  (cytosol)
   Genes: HCFLCFEL_01568

Aromatic Compounds Degradation, Toluene Pathway
1. 4-hydroxy-2-oxopentanoate aldolase(p-xylene), EC 4.1.2.n4, 4.1.3.39, 4.1.3.43
   4-Hydroxy-2-oxohexanoic acid → Propanal + Pyruvate  (cytosol)

Heme Degradation
1. Heme oxygenase 1, EC 1.14.99.3
   5 H+ + 3 NADPH + 3 O2 + Protoheme → Biliverdin cytosol + Carbon monoxide + Fe2+ + 3 H2O + 3 NADP+  (cytosol)
   Genes: HCFLCFEL_00663

Amino acid metabolism: Valine, Leucine and Isoleucine biosynthesis
1. Ketol-acid reductoisomerase
   (S)-2-Aceto-2-hydroxybutanoate → (R)-3-Hydroxy-3-methyl-2-oxopentanoate  (cytosol)
   Genes: HCFLCFEL_01130
2. Ketol-acid reductoisomerase, (R)-2,3-Dihydroxy-3-methylpentanoate forming
   (R)-3-Hydroxy-3-methyl-2-oxopentanoate + H+ + NADPH → (R)-2,3-Dihydroxy-3-methylpentanoate + NADP+  (cytosol)
   Genes: HCFLCFEL_01130

Fatty acid elongation
1. B-ketoacyl synthetase (palmitate, n-C16:0), EC 2.3.1.41, 2.3.1.85
   Acetyl-CoA + 20 H+ + 7 Malonyl CoA + 14 NADPH → 7 CO2 + 8 CoA + 6 H2O + Hexadecanoate (n-C16:0) + 14 NADP+  (cytosol)
   Genes: (HCFLCFEL_02392 and HCFLCFEL_03519) or (HCFLCFEL_02392 and HCFLCFEL_03696) or (HCFLCFEL_00902 and HCFLCFEL_02392 and HCFLCFEL_03696)

Laminarine Metabolism
1. Laminaribiase
   H2O + Laminaribiose → 2 D-Glucose  (cytosol)
   Genes: HCFLCFEL_01472 or HCFLCFEL_02471

Mannan Metabolism
1. Mannase
   H2O + Mannotriose (beta-1,4) → D-Mannose + Mannobiose (beta-1,4)  (cytosol)
2. Mannase
   H2O + Mannobiose (beta-1,4) → 2 D-Mannose  (cytosol)

Cofactor and Prosthetic Group Biosynthesis, Terpenoid backbone biosynthesis
1. 2-C-methyl-D-erythritol 4-phosphate cytidylyltransferase
   2-C-methyl-D-erythritol 4-phosphate + CTP + H+ → 4-(cytidine 5'-diphospho)-2-C-methyl-D-erythritol + Diphosphate  (cytosol)

Inositol phosphate metabolism
1. 1D-myo-inositol-3-phosphate lyase (isomerizing), EC 5.5.1.4
   D-Glucose 6-phosphate ⇌ 1D-myo-Inositol 3-phosphate  (cytosol)
2. 1D-myo-Inositol 3-phosphate phosphohydrolase, EC 3.1.3.25
   H2O + 1D-myo-Inositol 3-phosphate → Myo-Inositol + Phosphate  (cytosol)
   Genes: HCFLCFEL_02994

Nicotinate and nicotinamide metabolism
1. NAPRTase (rev), EC 2.4.2.11
   H+ + Nicotinate + 5-Phospho-alpha-D-ribose 1-diphosphate ⇌ Nicotinate D-ribonucleotide + Diphosphate  (cytosol)
   Genes: HCFLCFEL_03376

Purine metabolism
1. Nucleoside diphosphate kinase  ATPIDP, EC 2.7.4.6
   ATP + IDP ⇌ ADP + ITP  (cytosol)
   Genes: HCFLCFEL_02248

NO3 transport
1. Nitrate transport, extracellular
   Nitrate [extracellular space] ⇌ Nitrate [cytosol]
   Genes: HCFLCFEL_01532

Biomass and maintenance functions
1. Nucleoside-triphosphatase (ATP), EC 3.6.1.15, 3.6.1.3, 3.6.1.5, 3.6.1.8, 3.6.3.1, 3.6.3.10, 3.6.3.11, 3.6.3.12, 3.6.3.14, 3.6.3.15, 3.6.3.16, 3.6.3.17, 3.6.3.18, 3.6.3.19, 3.6.3.2, 3.6.3.20, 3.6.3.21, 3.6.3.22, 3.6.3.23, 3.6.3.24, 3.6.3.25, 3.6.3.26, 3.6.3.27, 3.6.3.28, 3.6.3.29, 3.6.3.3, 3.6.3.30, 3.6.3.31, 3.6.3.32, 3.6.3.33, 3.6.3.34, 3.6.3.35, 3.6.3.36, 3.6.3.37, 3.6.3.38, 3.6.3.39, 3.6.3.4, 3.6.3.40, 3.6.3.41, 3.6.3.42, 3.6.3.43, 3.6.3.44, 3.6.3.46, 3.6.3.47, 3.6.3.48, 3.6.3.49, 3.6.3.5, 3.6.3.50, 3.6.3.51, 3.6.3.52, 3.6.3.53, 3.6.3.54, 3.6.3.6, 3.6.3.7, 3.6.3.8, 3.6.3.9, 3.6.4.1, 3.6.4.10, 3.6.4.11, 3.6.4.12, 3.6.4.13, 3.6.4.2, 3.6.4.3, 3.6.4.4, 3.6.4.5, 3.6.4.6, 3.6.4.7, 3.6.4.8, 3.6.4.9
   ATP + H2O → ADP + H+ + Phosphate  (cytosol)
   Genes: HCFLCFEL_00729 or HCFLCFEL_02771
2. ATP maintenance requirement, EC 3.6.1.15, 3.6.1.3, 3.6.1.5
   ATP + H2O → ADP + H+ + Phosphate  (cytosol)

Phenylalanine, tyrosine and tryptophan biosynthesis
1. O2XOADOX
   2 Oxoadipate + CoA + 5 H+ + NAD+ ⇌ CO2 + Glutaryl-CoA + NADH  (cytosol)
   Genes: HCFLCFEL_00187
2. SKDH_1
   3-Dehydroshikimate + H+ + NADH → NAD+ + Shikimate  (cytosol)

Stickland Reaction
1. OIVD2E
   (S)-3-Methyl-2-oxopentanoate + CoA + 4 H+ + NAD+ → CO2 + 2-methylbutanoyl-CoA + NADH  (cytosol)

Aromatic Acid Breakdown
1. OPET decarboxylase
   5-Carboxy-2-oxohept-3-enedioate + H+ → 2-Hydroxyhepta-2-4-dienedioate + CO2  (cytosol)
   Genes: HCFLCFEL_01121

Ubiquinone and other terpenoid-quinone biosynthesis
1. R05611
   All-trans-Heptaprenyl diphosphate + Isopentenyl diphosphate → All-trans-Octaprenyl diphosphate + Diphosphate  (cytosol)

Gluconeogenesis
1. Pyruvate dehydrogenase (lipoamide), EC 1.2.4.1
   H+ + Lipoamide + Pyruvate → S-Acetyldihydrolipoamide + CO2  (cytosol)
   Genes: (HCFLCFEL_02397 and HCFLCFEL_03504) or (HCFLCFEL_02127 and HCFLCFEL_02397 and HCFLCFEL_03504)
2. Pyruvate dehydrogenase (dihydrolipoamide) reversible, EC 2.3.1.12, 2.3.1.168
   S-Acetyldihydrolipoamide + CoA ⇌ Acetyl-CoA + Dihydrolipoamide  (cytosol)
   Genes: HCFLCFEL_00629 or HCFLCFEL_03504 or HCFLCFEL_03565

penicillin breakdown
1. Penicillin Amidase, EC 3.5.1.11
   H2O + Penicillin G C16H18N2O4S ⇌ 6 Aminopenicillanic acid + Phenylacetic acid  (periplasm)
   Genes: HCFLCFEL_00409

Glyoxylate Biosynthesis
1. PHCHGS
   L 1 Pyrroline 3 hydroxy 5 carboxylate + H2O + H+ ⇌ L 4 Hydroxyglutamate semialdehyde  (cytosol)

Aromatic Compounds Degradation, Homogentisate pathway
1. L Phenylalanine tetrahydrobiopterinoxygen oxidoreductase  Tetrahydromonapterin
   O2 + L-Phenylalanine + Tetrahydromonapterin → Dihydromonapterin + H2O + L-Tyrosine  (cytosol)

Calvin cycle/Pentose phosphate pathway
1. Phosphoketolase (fructose-6-phosphate utilizing)
   D-Fructose 6-phosphate + Phosphate → Acetyl phosphate + D-Erythrose 4-phosphate + H2O  (cytosol)
   Genes: HCFLCFEL_00883

Inorganic polyphosphates metabolism
1. Polyphosphate utilization  GDP dependent
   47 GDP + Polyphosphate 50 → 47 GTP + Inorganic triphosphate  (cytosol)
2. Polyphosphate kinase  PolyP synthesis
   47 ATP + Inorganic triphosphate ⇌ 47 ADP + Polyphosphate 50  (cytosol)

CoA Biosynthesis
1. 4'-Phosphopantothenate:L-cysteine ligase, EC 6.3.2.5
   D-4'-Phosphopantothenate + ATP + L-Cysteine → N-((R)-4-Phosphopantothenoyl)-L-cysteine + AMP + H+ + Diphosphate  (cytosol)
   Genes: HCFLCFEL_00763

Purine metabolism (De novo)
1. Phosphoribosylamine---glycine ligase, EC 6.3.4.13
   ATP + Glycine + 5-Phospho-beta-D-ribosylamine ⇌ ADP + N1-(5-Phospho-D-ribosyl)glycinamide + H+ + Phosphate  (cytosol)

Translation
1. Pseudouridylate synthase
   Alpha-D-Ribose 5-phosphate + Uracil → H2O + Pseudouridine 5 phosphate  (cytosol)
   Genes: HCFLCFEL_02162 or HCFLCFEL_03141

Pyridoxine Metabolism
1. Pyridoxal oxidase, EC 1.4.3.5
   2 Hydrogen peroxide + Pyridoxamine → 2 H2O + Ammonium + 0.5 O2 + Pyridoxal  (cytosol)
   Genes: HCFLCFEL_02372

PEP-dependent transporter
1. D-sorbitol transport via PEP:Pyr PTS
   Phosphoenolpyruvate [cytosol] + D-Sorbitol [extracellular space] → Pyruvate [cytosol] + D-Sorbitol 6-phosphate [cytosol]
   Genes: HCFLCFEL_03399
2. UACCpts
   H2O [cytosol] + Phosphoenolpyruvate [cytosol] + UDP-N-acetyl-3-O-(1-carboxyvinyl)-D-glucosamine [extracellular space] → 3 H+ [cytosol] + Phosphate [cytosol] + Pyruvate [cytosol] + UDP-N-acetyl-3-O-(1-carboxyvinyl)-D-glucosamine [cytosol]

Oxidoreduction of electron transfer metabolites
1. Succinyl-coA reductase (NADPH), EC 1.2.1.76
   H+ + NADPH + Succinyl-CoA ⇌ CoA + NADP+ + Succinic semialdehyde  (cytosol)
   Genes: HCFLCFEL_01903

Aminosugar metabolism
1. UDP-N-acetyl-D-glucosamine 2-epimerase (Hydrolysis), EC 3.2.1.183, 5.1.3.14, 5.1.3.7
   H2O + UDP-N-acetyl-D-glucosamine ⇌ N-Acetyl-D-mannosamine + H+ + UDP  (cytosol)
   Genes: HCFLCFEL_02867

Cell Wall/Membrane/Envelope Metabolism
1. UDP-N-acetylglucosamine 1-carboxyvinyltransferase
   Phosphoenolpyruvate + UDP-N-acetyl-D-glucosamine → Phosphate + UDP-N-acetyl-3-O-(1-carboxyvinyl)-D-glucosamine  (cytosol)
   Genes: HCFLCFEL_01095
2. UDP-N-acetylglucosamine-N-acetylmuramyl-(pentapeptide)pyrophosphoryl-undecaprenol N-acetylglucosamine transferase
   Undecaprenyl-diphospho-N-acetylmuramoyl-L-alanyl-gamma-D-glutamyl-L-lysyl-D-alanyl-D-alanine + UDP-N-acetyl-D-glucosamine ⇌ Undecaprenyl-diphospho-N-acetylmuramoyl-(N-acetylglucosamine)-L-alanyl-gamma-D-glutamyl-L-lysyl-D-alanyl-D-alanine + UDP + H+  (cytosol)

Peptidoglycan Metabolism
1. UDP-N-acetylglucosamine-N-acetylmuramyl-(pentapeptide)pyrophosphoryl-undecaprenol N-acetylglucosamine transferase, EC 2.4.1.227
   Undecaprenyl-diphospho-N-acetylmuramoyl-L-alanyl-gamma-D-glutamyl-L-lysyl-D-alanyl-D-alanine + UDP-N-acetyl-D-glucosamine → H+ + Undecaprenyl-diphospho-N-acetylmuramoyl-(N-acetylglucosamine)-L-alanyl-gamma-D-glutamyl-L-lysyl-D-alanyl-D-alanine + UDP  (cytosol)
   Genes: HCFLCFEL_02153